Glycolysis / Gluconeogenesis in Eubacterium ventriosum ATCC 27560
Subsystem of Eubacterium ventriosum ATCC 27560 (cgj-tang/MAMBO_MCMC_run), a genome-scale metabolic model of Eubacterium ventriosum ATCC 27560. It holds 20 reactions and 23 genes.
The model file names no subsystems; reactions are grouped by the subsystem or pathway that their identifiers have in BiGG, VMH, KEGG or MetaCyc, so a group may be only a fragment of its pathway.

1. 6-phospho-beta-glucosidase, EC 3.2.1.86
   H2O + Salicin 6-phosphate -> 2-(Hydroxymethyl)phenol + D-Glucose 6-phosphate  (cytosol)
   Genes: 0000000.0.peg.844 [g14]

2. glucose-6-phosphate isomerase, EC 5.3.1.9
   D-Glucose 6-phosphate <-> D-Fructose 6-phosphate  (cytosol)
   Genes: 411463.4.peg.1213 [g338]

3. beta-D-Glucose 6-phosphate ketol-isomerase, EC 5.3.1.9
   beta-D-glucose 6-phosphate <-> D-Fructose 6-phosphate  (cytosol)
   Genes: 0000000.0.peg.1213 [g196]

4. phosphofructokinase, EC 2.7.1.11
   ATP + D-Fructose 6-phosphate -> ADP + D-Fructose 1,6-bisphosphate + H+  (cytosol)
   Genes: 411463.4.peg.1955 [g327]

5. fructose-bisphosphate aldolase, EC 4.1.2.13
   D-Fructose 1,6-bisphosphate <-> Dihydroxyacetone phosphate + Glyceraldehyde 3-phosphate  (cytosol)
   Genes: 411463.4.peg.2073 [g170]

6. triose-phosphate isomerase, EC 5.3.1.1
   Dihydroxyacetone phosphate <-> Glyceraldehyde 3-phosphate  (cytosol)
   Genes: 411463.4.peg.2427 [g438]

7. glyceraldehyde-3-phosphate dehydrogenase, EC 1.2.1.12
   Glyceraldehyde 3-phosphate + NAD+ + phosphate <-> 3-Phospho-D-glyceroyl phosphate + H+ + NADH  (cytosol)
   Genes: 411463.4.peg.2425 [g205]

8. acylphosphatase, EC 3.6.1.7
   3-Phospho-D-glyceroyl phosphate + H2O -> 3-Phospho-D-glycerate + H+ + phosphate  (cytosol)
   Genes: 0000000.0.peg.2296 [g31]

9. phosphoglycerate kinase, EC 2.7.2.3
   3-Phospho-D-glycerate + ATP <-> 3-Phospho-D-glyceroyl phosphate + ADP  (cytosol)
   Genes: 411463.4.peg.2426 [g339]

10. phosphoglycerate mutase, EC 5.4.2.1
   D-Glycerate 2-phosphate <-> 3-Phospho-D-glycerate  (cytosol)
   Genes: 411463.4.peg.2429 [g342] or 411463.4.peg.258 [g343]

11. Pyrophosphate--fructose 6-phosphate 1-phosphotransferase, beta subunit (EC 2.7.1.90)
   D-Fructose 6-phosphate + Diphosphate -> D-Fructose 1,6-bisphosphate + H+ + phosphate  (cytosol)
   Genes: 411463.4.peg.2074 [g328]

12. Arbutin 6-phosphate glucohydrolase, EC 3.2.1.86
   Arbutin 6-phosphate + H2O -> beta-D-glucose 6-phosphate + Hydroquinone  (cytosol)
   Genes: 0000000.0.peg.844 [g14]

13. enolase, EC 4.2.1.11
   D-Glycerate 2-phosphate <-> H2O + Phosphoenolpyruvate  (cytosol)
   Genes: 411463.4.peg.2431 [g165] or 411463.4.peg.2462 [g166]

14. pyruvate kinase, EC 3.4.2.1
   ADP + H+ + Phosphoenolpyruvate -> ATP + pyruvate  (cytosol)
   Genes: 0000000.0.peg.1536 [g391]

15. L-lactate dehydrogenase, EC 1.1.1.27
   (S)-lactate + NAD+ <-> H+ + NADH + pyruvate  (cytosol)
   Genes: 0000000.0.peg.2335 [g283]

16. aldose 1-epimerase (glucose), reversible, EC 5.1.3.3
   beta D-glucose <-> D-glucose  (cytosol)
   Genes: 0000000.0.peg.589 [g198]

17. hexokinase (D-glucose:ATP), EC 1.1.1.35
   ATP + D-glucose -> ADP + D-Glucose 6-phosphate + H+  (cytosol)
   Genes: 411463.4.peg.1555 [g243] or 411463.4.peg.203 [g244]

18. glucose-1-phosphate adenylyltransferase, EC 2.7.7.27
   ATP + D-Glucose 1-phosphate + H+ -> ADP alpha-D-glucoside(2-) + Diphosphate  (cytosol)
   Genes: 0000000.0.peg.1693 [g213] and 0000000.0.peg.1694 [g214]

19. ATPD-glucose 6-phosphotransferase, EC 2.7.1.1
   ATP + beta D-glucose -> ADP + beta-D-glucose 6-phosphate + H+  (cytosol)
   Genes: 0000000.0.peg.1555 [g246] or 0000000.0.peg.203 [g247]

20. pyruvate dehydrogenase (dihydrolipoamide dehydrogenase), EC 1.8.1.4
   dihydrolipoamide + NAD+ -> H+ + lipoamide + NADH  (cytosol)

Genes: 0000000.0.peg.844, 0000000.0.peg.2296, 411463.4.peg.2431, 411463.4.peg.2462, 411463.4.peg.2073, 0000000.0.peg.1213, 0000000.0.peg.589, 411463.4.peg.2425, 0000000.0.peg.1693, 0000000.0.peg.1694, 411463.4.peg.1555, 411463.4.peg.203, 0000000.0.peg.1555, 0000000.0.peg.203, 0000000.0.peg.2335, 411463.4.peg.1955, 411463.4.peg.2074, 411463.4.peg.1213, 411463.4.peg.2426, 411463.4.peg.2429, 411463.4.peg.258, 0000000.0.peg.1536, 411463.4.peg.2427